Vitamin B2 metabolism in Lactobacillus crispatus ST1
Subsystem of AGORA2 Lactobacillus crispatus ST1, a genome-scale metabolic model of Lactobacillus crispatus ST1, version 2.01. It holds 14 reactions and 20 genes.
Reactions are grouped by the subsystem they have in other AGORA2 strains.

1. 3,4-Dihydroxy-2-butanone-4-phosphate synthase, EC 4.1.99.12
   D-ribulose 5-phosphate(2-) → 3,4-dihydroxy-2-butanone 4-phosphate + Formate + H+  (cytoplasm)
   Genes: 748671.3.906_6.peg

2. riboflavin synthase, EC 2.5.1.9
   4-(1-D-Ribitylamino)-5-aminouracil + 3,4-dihydroxy-2-butanone 4-phosphate → 6,7-Dimethyl-8-(1-D-ribityl)lumazine + 2 H2O + phosphate  (cytoplasm)
   Genes: 748671.3.905_8.peg

3. riboflavin synthase, EC 2.5.1.9
   2 6,7-Dimethyl-8-(1-D-ribityl)lumazine → 4-(1-D-Ribitylamino)-5-aminouracil + Riboflavin  (cytoplasm)
   Genes: 748671.3.907_10.peg

4. Riboflavin Kinase, EC 2.7.1.26
   ATP + Riboflavin → ADP + FMN + H+  (cytoplasm)
   Genes: 748671.3.1241_17_19.peg

5. Acid Phosphatase (FMN), EC 3.1.3.2
   FMN + H2O → phosphate + Riboflavin  (cytoplasm)
   Genes: WP_005724276.1

6. FMN Adenylyltransferase, EC 2.7.7.2
   ATP + FMN + H+ → FAD + Diphosphate  (cytoplasm)
   Genes: 748671.3.1241_17_19.peg

7. FMN reductase, EC 1.5.1.29
   FMN + H+ + NADH → Reduced FMN + NAD+  (cytoplasm)
   Genes: WP_013086966.1 or WP_005720958.1

8. diaminohydroxyphosphoribosylaminopryrimidine deaminase (25drapp), EC 3.5.4.26
   2,5-Diamino-6-(ribosylamino)-4-(3H)-pyrimidinone 5-phosphate + H2O + H+ → 5-Amino-6-(5-phosphoribosylamino)uracil + Ammonium  (cytoplasm)
   Genes: 748671.3.908_2_5.peg

9. 5-amino-6-(5-phosphoribosylamino)uracil reductase, EC 1.1.1.193
   5-Amino-6-(5-phosphoribosylamino)uracil + H+ + NADPH → 5-Amino-6-(5-phosphoribitylamino)uracil + NADP+  (cytoplasm)
   Genes: 748671.3.908_2_5.peg

10. Ferroxidase, EC 1.16.3.1
   4 Fe2+ + 4 H+ + O2 → 4 Fe3+ + 2 H2O  (cytoplasm)
   Genes: LCRIS_RS04660 or LCRIS_RS06115

11. GTP cyclohydrolase II, EC 3.5.4.25
   GTP + 3 H2O → 2,5-Diamino-6-hydroxy-4-(5-phosphoribosylamino)-pyrimidine + Formate + 2 H+ + Diphosphate  (cytoplasm)
   Genes: 748671.3.906_6.peg

12. diaminohydroxyphosphoribosylaminopyrimidine deaminase, EC 3.5.4.26
   2,5-Diamino-6-hydroxy-4-(5-phosphoribosylamino)-pyrimidine + H2O + H+ → 5-Amino-6-(5-phosphoribosylamino)uracil + Ammonium  (cytoplasm)
   Genes: LCRIS_RS04760 and LCRIS_RS04760

13. GTP diphosphokinase, EC 2.7.6.5
   ATP + GTP → AMP + Guanosine 3-diphosphate 5-triphosphate + H+  (cytoplasm)
   Genes: LCRIS_RS05020 or WP_013086269.1 or LCRIS_RS06990 or yjbM [WP_005718615.1] or WP_013086584.1 or LCRIS_RS03440

14. 5-Nucleotidase (dTMP), EC 3.1.3.35, 3.1.3.5, 3.1.3.89
   H2O + NMN → phosphate + N-Ribosylnicotinamide  (cytoplasm)
   Genes: LCRIS_RS01445 or LCRIS_RS04085 or LCRIS_RS08565